Cardiolipin Biosynthesis CL(a-13:0/i-15:0/a-15:0/i-19:0)[rac] (SMP0507306)

Organism: Mus musculus
Category: Metabolite Pathway / Metabolic

Reactions among these elements
1. Dihydroxyacetone phosphate + NADH => Glycerol 3-phosphate + NAD; catalyst: Glycerol-3-phosphate dehydrogenase [NAD(+)], cytoplasmic (Gpd1)
2. Anteisotridecanoyl-CoA + Glycerol 3-phosphate => Coenzyme A + LysoPA(a-13:0/0:0); catalyst: Glycerol-3-phosphate acyltransferase
3. LysoPA(a-13:0/0:0) + Isopentadecanoyl-CoA => PA(a-13:0/i-15:0) + Coenzyme A; catalyst: 1-Acyl-sn-glycerol-3-phosphate acyltransferase epsilon
4. Cytidine triphosphate + PA(a-13:0/i-15:0) => Pyrophosphate + CDP-DG(a-13:0/i-15:0); catalyst: Phosphatidate cytidylyltransferase 2
5. CDP-DG(a-13:0/i-15:0) + Glycerol 3-phosphate => PGP(a-13:0/i-15:0) + Cytidine monophosphate; catalyst: CDP-diacylglycerol--glycerol-3-phosphate 3-phosphatidyltransferase, mitochondrial

Proteins
Glycerol-3-phosphate dehydrogenase [NAD(+)], cytoplasmic (Gpd1, P13707); Glycerol-3-phosphate dehydrogenase [NAD(+)], cytoplasmic (Gpd1, Q5DTS5); 1-Acyl-sn-glycerol-3-phosphate acyltransferase epsilon (Agpat5, Q9D1E8); 1-acyl-sn-glycerol-3-phosphate acyltransferase epsilon (Agpat5, Q8CGN6); Phosphatidate cytidylyltransferase 2 (Cds2, Q99L43); Phosphatidate cytidylyltransferase 2 (Cds2, Q6NSU1); CDP-diacylglycerol--glycerol-3-phosphate 3-phosphatidyltransferase, mitochondrial (Pgs1, Q8BHF7); CDP-diacylglycerol--glycerol-3-phosphate 3-phosphatidyltransferase, mitochondrial (Pgs1, Q8R4R7); Phosphatidylglycerophosphatase and protein-tyrosine phosphatase 1 (Ptpmt1, Q66GT5); Phosphatidylglycerophosphatase and protein-tyrosine phosphatase 1 (Ptpmt1, Q9D622); Glycerol-3-phosphate acyltransferase; Cardiolipin synthase

Genes in the diagram
Gpam, Crls1

Metabolites
Anteisotridecanoyl-CoA; CDP-DG(a-13:0/i-15:0); CDP-DG(a-15:0/i-19:0); Coenzyme A; Cytidine monophosphate; Cytidine triphosphate; Dihydroxyacetone phosphate; Glycerol 3-phosphate; Hydrogen Ion; Isopentadecanoyl-CoA; LysoPA(a-13:0/0:0); NAD; NADH; PA(a-13:0/i-15:0); PG(16:0/16:0); PGP(a-13:0/i-15:0); Phosphate; Pyrophosphate; Water

Summary
Cardiolipin (CL) is an important component of the inner mitochondrial membrane where it constitutes about 20% of the total lipid composition. It is essential for the optimal function of numerous enzymes that are involved in mitochondrial energy metabolism (Wikipedia). Cardiolipin biosynthesis occurs mainly in the mitochondria, but there also exists an alternative synthesis route for CDP-diacylglycerol that takes place in the endoplasmic reticulum. This second route may supplement this pathway. All membrane-localized enzymes are coloured dark green in the image. First, dihydroxyacetone phosphate (or glycerone phosphate) from glycolysis is used by the cytosolic enzyme glycerol-3-phosphate dehydrogenase [NAD(+)] to synthesize sn-glycerol 3-phosphate. Second, the mitochondrial outer membrane enzyme glycerol-3-phosphate acyltransferase esterifies an acyl-group to the sn-1 position of sn-glycerol 3-phosphate to form 1-acyl-sn-glycerol 3-phosphate (lysophosphatidic acid or LPA). Third, the enzyme 1-acyl-sn-glycerol-3-phosphate acyltransferase converts LPA into phosphatidic acid (PA or 1,2-diacyl-sn-glycerol 3-phosphate) by esterifying an acyl-group to the sn-2 position of the glycerol backbone. PA is then transferred to the inner mitochondrial membrane to continue cardiolipin synthesis. Fourth, magnesium-dependent phosphatidate cytidylyltransferase catalyzes the conversion of PA into CDP-diacylglycerol. Fifth, CDP-diacylglycerol--glycerol-3-phosphate 3-phosphatidyltransferase synthesizes phosphatidylglycerophosphate (PGP). Sixth, phosphatidylglycerophosphatase and protein-tyrosine phosphatase dephosphorylates PGP to form phosphatidylglycerol (PG). Last, cardiolipin synthase catalyzes the synthesis of cardiolipin by transferring a phosphatidyl group from a second CDP-diacylglycerol to PG. It requires a divalent metal cation cofactor.

References
PMID 3027100, PMID 3755721, PMID 3015943, PMID 1721057, PMID 16682971, PMID 16141072